A KEGG organism pathway
Organism: Roseovarius sp. AK1035 (Prokaryotes > Bacteria > Alphaproteobacteria > Roseovarius) (part 1 of 3)
Derived from the reference map by orthology, which does not show that the pathway is active here.

## Reaction sequence 1
(1) Pyruvate <=> (S)-2-Acetolactate. (S)-2-Acetolactate + CO2 <=> 2 Pyruvate (R00226, EC 2.2.1.6). Catalysed by acetolactate synthase I/II/III large subunit: RAK1035_0915, RAK1035_1726, RAK1035_2163, RAK1035_2733; acetolactate synthase I/III small subunit: RAK1035_2732.
(2) (S)-2-Acetolactate <=> 3-Hydroxy-3-methyl-2-oxobutanoic acid (R05071, EC 1.1.1.86). Catalysed by ketol-acid reductoisomerase: RAK1035_2269.
(3) 3-Hydroxy-3-methyl-2-oxobutanoic acid <=> (R)-2,3-Dihydroxy-3-methylbutanoate. (R)-2,3-Dihydroxy-3-methylbutanoate + NADP+ <=> 3-Hydroxy-3-methyl-2-oxobutanoic acid + NADPH + H+ (R04440, EC 1.1.1.86). Catalysed by ketol-acid reductoisomerase: RAK1035_2269.
  Alternative to steps 2-3: (S)-2-Acetolactate => (R)-2,3-Dihydroxy-3-methylbutanoate. (R)-2,3-Dihydroxy-3-methylbutanoate + NADP+ <=> (S)-2-Acetolactate + NADPH + H+ (R04439, EC 1.1.1.86). Catalysed by ketol-acid reductoisomerase: RAK1035_2269.
(4) (R)-2,3-Dihydroxy-3-methylbutanoate <=> 3-Methyl-2-oxobutanoic acid. (R)-2,3-Dihydroxy-3-methylbutanoate <=> 3-Methyl-2-oxobutanoic acid + H2O (R04441, EC 4.2.1.9). Catalysed by dihydroxy-acid dehydratase: RAK1035_3865.
(5) 3-Methyl-2-oxobutanoic acid <=> L-Valine. L-Valine + 2-Oxoglutarate <=> 3-Methyl-2-oxobutanoic acid + L-Glutamate (R01214, EC 2.6.1.42). Catalysed by branched-chain amino acid aminotransferase: RAK1035_0214, RAK1035_1032.
(6) New starting compound: 2-Oxobutanoate <=> (S)-2-Aceto-2-hydroxybutanoate. Pyruvate + 2-Oxobutanoate <=> (S)-2-Aceto-2-hydroxybutanoate + CO2 (R08648, EC 2.2.1.6). Catalysed by acetolactate synthase I/II/III large subunit: RAK1035_0915, RAK1035_1726, RAK1035_2163, RAK1035_2733; acetolactate synthase I/III small subunit: RAK1035_2732.
(7) (S)-2-Aceto-2-hydroxybutanoate <=> (R)-3-Hydroxy-3-methyl-2-oxopentanoate (R05069, EC 1.1.1.86). Catalysed by ketol-acid reductoisomerase: RAK1035_2269.
(8) (R)-3-Hydroxy-3-methyl-2-oxopentanoate <=> (R)-2,3-Dihydroxy-3-methylpentanoate. (R)-2,3-Dihydroxy-3-methylpentanoate + NADP+ <=> (R)-3-Hydroxy-3-methyl-2-oxopentanoate + NADPH + H+ (R05068, EC 1.1.1.86). Catalysed by ketol-acid reductoisomerase: RAK1035_2269.
(9) (R)-2,3-Dihydroxy-3-methylpentanoate <=> (S)-3-Methyl-2-oxopentanoic acid. (R)-2,3-Dihydroxy-3-methylpentanoate <=> (S)-3-Methyl-2-oxopentanoic acid + H2O (R05070, EC 4.2.1.9). Catalysed by dihydroxy-acid dehydratase: RAK1035_3865.
(10) (S)-3-Methyl-2-oxopentanoic acid <=> L-Isoleucine. L-Isoleucine + 2-Oxoglutarate <=> (S)-3-Methyl-2-oxopentanoic acid + L-Glutamate (R02199, EC 2.6.1.42). Catalysed by branched-chain amino acid aminotransferase: RAK1035_0214, RAK1035_1032.

## Reaction sequence 2
(1) D-Glyceraldehyde 3-phosphate + Pyruvate <=> 1-Deoxy-D-xylulose 5-phosphate. Pyruvate + D-Glyceraldehyde 3-phosphate <=> 1-Deoxy-D-xylulose 5-phosphate + CO2 (R05636, EC 2.2.1.7). Catalysed by 1-deoxy-D-xylulose-5-phosphate synthase: RAK1035_2980, RAK1035_3765.
(2) 1-Deoxy-D-xylulose 5-phosphate <=> 2-C-Methyl-D-erythritol 4-phosphate. 2-C-Methyl-D-erythritol 4-phosphate + NADP+ <=> 1-Deoxy-D-xylulose 5-phosphate + NADPH + H+ (R05688, EC 1.1.1.267). Catalysed by 1-deoxy-D-xylulose-5-phosphate reductoisomerase: RAK1035_3835.
(3) 2-C-Methyl-D-erythritol 4-phosphate <=> 4-(Cytidine 5'-diphospho)-2-C-methyl-D-erythritol. 2-C-Methyl-D-erythritol 4-phosphate + CTP <=> 4-(Cytidine 5'-diphospho)-2-C-methyl-D-erythritol + Diphosphate (R05633, EC 2.7.7.60). Catalysed by 2-C-methyl-D-erythritol 4-phosphate cytidylyltransferase / 2-C-methyl-D-erythritol 2,4-cyclodiphosphate synthase: RAK1035_3032.
(4) 4-(Cytidine 5'-diphospho)-2-C-methyl-D-erythritol <=> 2-Phospho-4-(cytidine 5'-diphospho)-2-C-methyl-D-erythritol. 4-(Cytidine 5'-diphospho)-2-C-methyl-D-erythritol + ATP <=> 2-Phospho-4-(cytidine 5'-diphospho)-2-C-methyl-D-erythritol + ADP (R05634, EC 2.7.1.148). Catalysed by 4-diphosphocytidyl-2-C-methyl-D-erythritol kinase: RAK1035_1319.
(5) 2-Phospho-4-(cytidine 5'-diphospho)-2-C-methyl-D-erythritol <=> 2-C-Methyl-D-erythritol 2,4-cyclodiphosphate. 2-Phospho-4-(cytidine 5'-diphospho)-2-C-methyl-D-erythritol <=> 2-C-Methyl-D-erythritol 2,4-cyclodiphosphate + CMP (R05637, EC 4.6.1.12). Catalysed by 2-C-methyl-D-erythritol 4-phosphate cytidylyltransferase / 2-C-methyl-D-erythritol 2,4-cyclodiphosphate synthase: RAK1035_3032.
(6) 2-C-Methyl-D-erythritol 2,4-cyclodiphosphate <=> 1-Hydroxy-2-methyl-2-butenyl 4-diphosphate. 2-C-Methyl-D-erythritol 2,4-cyclodiphosphate + 2 Reduced ferredoxin <=> 1-Hydroxy-2-methyl-2-butenyl 4-diphosphate + H2O + 2 Oxidized ferredoxin (R08689, EC 1.17.7.1). Catalysed by (E)-4-hydroxy-3-methylbut-2-enyl-diphosphate synthase: RAK1035_3650. Alternatively: 1-Hydroxy-2-methyl-2-butenyl 4-diphosphate + H2O + Oxidized flavodoxin <=> 2-C-Methyl-D-erythritol 2,4-cyclodiphosphate + Reduced flavodoxin (R10859, EC 1.17.7.3). Catalysed by (E)-4-hydroxy-3-methylbut-2-enyl-diphosphate synthase: RAK1035_3650.
(7) 1-Hydroxy-2-methyl-2-butenyl 4-diphosphate <=> Isopentenyl diphosphate. 1-Hydroxy-2-methyl-2-butenyl 4-diphosphate + 2 Reduced ferredoxin + 2 H+ <=> Isopentenyl diphosphate + 2 Oxidized ferredoxin + H2O (R05884, EC 1.17.7.4). Catalysed by 4-hydroxy-3-methylbut-2-en-1-yl diphosphate reductase: RAK1035_0291.
(8) Isopentenyl diphosphate <=> Dimethylallyl diphosphate (R01123, EC 5.3.3.2). Catalysed by isopentenyl-diphosphate Delta-isomerase: RAK1035_3744.

## Reaction sequence 3
(1) Phosphoenolpyruvate + D-Erythrose 4-phosphate <=> 2-Dehydro-3-deoxy-D-arabino-heptonate 7-phosphate. Phosphoenolpyruvate + D-Erythrose 4-phosphate + H2O <=> 2-Dehydro-3-deoxy-D-arabino-heptonate 7-phosphate + Orthophosphate (R01826, EC 2.5.1.54). Catalysed by 3-deoxy-7-phosphoheptulonate synthase: RAK1035_2983.
(2) 2-Dehydro-3-deoxy-D-arabino-heptonate 7-phosphate <=> 3-Dehydroquinate. 2-Dehydro-3-deoxy-D-arabino-heptonate 7-phosphate <=> 3-Dehydroquinate + Orthophosphate (R03083, EC 4.2.3.4). Catalysed by 3-dehydroquinate synthase: RAK1035_3186.
(3) 3-Dehydroquinate <=> 3-Dehydroshikimate. 3-Dehydroquinate <=> 3-Dehydroshikimate + H2O (R03084, EC 4.2.1.10). Catalysed by 3-dehydroquinate dehydratase II: RAK1035_2999.
(4) 3-Dehydroshikimate <=> Shikimate. Shikimate + NADP+ <=> 3-Dehydroshikimate + NADPH + H+ (R02413, EC 1.1.1.25). Catalysed by shikimate dehydrogenase: RAK1035_1123.
(5) Shikimate <=> Shikimate 3-phosphate. ATP + Shikimate <=> ADP + Shikimate 3-phosphate (R02412, EC 2.7.1.71). Catalysed by shikimate kinase: RAK1035_3187.
(6) Shikimate 3-phosphate <=> 5-O-(1-Carboxyvinyl)-3-phosphoshikimate. Phosphoenolpyruvate + Shikimate 3-phosphate <=> Orthophosphate + 5-O-(1-Carboxyvinyl)-3-phosphoshikimate (R03460, EC 2.5.1.19). Catalysed by 3-phosphoshikimate 1-carboxyvinyltransferase: RAK1035_1503.
(7) 5-O-(1-Carboxyvinyl)-3-phosphoshikimate <=> Chorismate. 5-O-(1-Carboxyvinyl)-3-phosphoshikimate <=> Chorismate + Orthophosphate (R01714, EC 4.2.3.5). Catalysed by chorismate synthase: RAK1035_1741.

## Reaction sequence 4
(1) Chorismate <=> Anthranilate. Chorismate + Ammonia <=> Anthranilate + Pyruvate + H2O (R00985, EC 4.1.3.27). Catalysed by anthranilate synthase component I: RAK1035_2683; anthranilate synthase component II: RAK1035_2677. Alternatively: Chorismate + L-Glutamine <=> Anthranilate + Pyruvate + L-Glutamate (R00986, EC 4.1.3.27). Catalysed by anthranilate synthase component I: RAK1035_2683; anthranilate synthase component II: RAK1035_2677.
(2) Anthranilate <=> N-(5-Phospho-D-ribosyl)anthranilate. N-(5-Phospho-D-ribosyl)anthranilate + Diphosphate <=> Anthranilate + 5-Phospho-alpha-D-ribose 1-diphosphate (R01073, EC 2.4.2.18). Catalysed by anthranilate phosphoribosyltransferase: RAK1035_2676.
(3) N-(5-Phospho-D-ribosyl)anthranilate <=> 1-(2-Carboxyphenylamino)-1-deoxy-D-ribulose 5-phosphate (R03509, EC 5.3.1.24). Catalysed by phosphoribosylanthranilate isomerase: RAK1035_3526.
(4) 1-(2-Carboxyphenylamino)-1-deoxy-D-ribulose 5-phosphate <=> Indoleglycerol phosphate. 1-(2-Carboxyphenylamino)-1-deoxy-D-ribulose 5-phosphate <=> Indoleglycerol phosphate + CO2 + H2O (R03508, EC 4.1.1.48). Catalysed by indole-3-glycerol phosphate synthase: RAK1035_2675.
(5) Indoleglycerol phosphate <=> L-Tryptophan. L-Serine + Indoleglycerol phosphate <=> L-Tryptophan + D-Glyceraldehyde 3-phosphate + H2O (R02722, EC 4.2.1.20). Catalysed by tryptophan synthase alpha chain: RAK1035_2798; tryptophan synthase beta chain: RAK1035_3523.

## Reaction sequence 5 (genes listed for only part of it)
(1) Geranylgeranyl diphosphate <=> Prephytoene diphosphate. 2 Geranylgeranyl diphosphate <=> Diphosphate + Prephytoene diphosphate (R02065, EC 2.5.1.32). Catalysed by 15-cis-phytoene synthase: RAK1035_2727, RAK1035_3355.
(2) Prephytoene diphosphate <=> 15-cis-Phytoene. Prephytoene diphosphate <=> Diphosphate + 15-cis-Phytoene (R04218, EC 2.5.1.32). Catalysed by 15-cis-phytoene synthase: RAK1035_2727, RAK1035_3355.
(3) 15-cis-Phytoene <=> 15,9'-dicis-Phytofluene. Reaction R09653. No gene is listed for this step.
(4) 15,9'-dicis-Phytofluene <=> 9,15,9'-tricis-zeta-Carotene. Reaction R09654. No gene is listed for this step.
(5) 9,15,9'-tricis-zeta-Carotene <=> 9,9'-dicis-zeta-Carotene. Reaction R09655. No gene is listed for this step.
(6) 9,9'-dicis-zeta-Carotene <=> 7,9,9'-tricis-Neurosporene. Reaction R09656. No gene is listed for this step.
(7) 7,9,9'-tricis-Neurosporene <=> 7,9,7',9'-tetracis-Lycopene. Reaction R09658. No gene is listed for this step.
(8) 7,9,7',9'-tetracis-Lycopene <=> Lycopene. Reaction R07512. No gene is listed for this step.
(9) From the product of step 2: 15-cis-Phytoene <=> all-trans-Phytofluene. 15-cis-Phytoene + Acceptor <=> all-trans-Phytofluene + Reduced acceptor (R09692, EC 1.3.99.28, 1.3.99.29, 1.3.99.31). Catalysed by phytoene desaturase: RAK1035_2726.
(10) all-trans-Phytofluene <=> all-trans-zeta-Carotene. all-trans-Phytofluene + Acceptor <=> all-trans-zeta-Carotene + Reduced acceptor (R04787, EC 1.3.99.28, 1.3.99.29, 1.3.99.31). Catalysed by phytoene desaturase: RAK1035_2726.
(11) all-trans-zeta-Carotene <=> all-trans-Neurosporene. all-trans-zeta-Carotene + Reduced acceptor + Oxygen <=> all-trans-Neurosporene + 2 H2O + Acceptor (R04798, EC 1.3.99.26, 1.3.99.28, 1.3.99.31). Catalysed by phytoene desaturase: RAK1035_2726.
(12) all-trans-Neurosporene <=> Lycopene. all-trans-Neurosporene + Reduced acceptor + Oxygen <=> Lycopene + Acceptor + 2 H2O (R04800, EC 1.3.99.26, 1.3.99.31). Catalysed by phytoene desaturase: RAK1035_2726.

## Reaction sequence 6
(1) Lycopene <=> 1-Hydroxy-1,2-dihydrolycopene. Lycopene + H2O <=> 1-Hydroxy-1,2-dihydrolycopene (R07519, EC 4.2.1.131). Catalysed by carotenoid 1,2-hydratase: RAK1035_3779.
(2) 1-Hydroxy-1,2-dihydrolycopene <=> 3,4-Dehydrorhodopin. 1-Hydroxy-1,2-dihydrolycopene + Acceptor <=> 3,4-Dehydrorhodopin + Reduced acceptor (R07520, EC 1.3.99.27). Catalysed by 1-hydroxycarotenoid 3,4-desaturase: RAK1035_3778.
(3) 3,4-Dehydrorhodopin <=> Anhydrorhodovibrin. 3,4-Dehydrorhodopin + S-Adenosyl-L-methionine <=> Anhydrorhodovibrin + S-Adenosyl-L-homocysteine (R07521, EC 2.1.1.210). Catalysed by demethylspheroidene O-methyltransferase: RAK1035_3776.
(4) Anhydrorhodovibrin <=> Rhodovibrin. Anhydrorhodovibrin + H2O <=> Rhodovibrin (R07522, EC 4.2.1.131). Catalysed by carotenoid 1,2-hydratase: RAK1035_3779.
(5) Rhodovibrin <=> Hydroxyspirilloxanthin (R07523, EC 1.3.99.27). Catalysed by 1-hydroxycarotenoid 3,4-desaturase: RAK1035_3778.
(6) Hydroxyspirilloxanthin <=> Spirilloxanthin. Hydroxyspirilloxanthin + S-Adenosyl-L-methionine <=> Spirilloxanthin + S-Adenosyl-L-homocysteine (R07524, EC 2.1.1.210). Catalysed by demethylspheroidene O-methyltransferase: RAK1035_3776.

## Reaction sequence 7
(1) 3-Methyl-2-oxobutanoic acid + Acetyl-CoA <=> alpha-Isopropylmalate. alpha-Isopropylmalate + CoA <=> Acetyl-CoA + 3-Methyl-2-oxobutanoic acid + H2O (R01213, EC 2.3.3.13). Catalysed by 2-isopropylmalate synthase: RAK1035_2443, RAK1035_3356.
(2) alpha-Isopropylmalate <=> (2R,3S)-3-Isopropylmalate. alpha-Isopropylmalate <=> 2-Isopropylmaleate + H2O (R03968, EC 4.2.1.33). Catalysed by 3-isopropylmalate/(R)-2-methylmalate dehydratase large subunit: RAK1035_0220; 3-isopropylmalate/(R)-2-methylmalate dehydratase small subunit: RAK1035_0221. Then: (2R,3S)-3-Isopropylmalate <=> 2-Isopropylmaleate + H2O (R04001, EC 4.2.1.33). Catalysed by 3-isopropylmalate/(R)-2-methylmalate dehydratase large subunit: RAK1035_0220; 3-isopropylmalate/(R)-2-methylmalate dehydratase small subunit: RAK1035_0221.
(3) (2R,3S)-3-Isopropylmalate => 4-Methyl-2-oxopentanoate. (2R,3S)-3-Isopropylmalate + NAD+ <=> (2S)-2-Isopropyl-3-oxosuccinate + NADH + H+ (R04426, EC 1.1.1.85). Catalysed by 3-isopropylmalate dehydrogenase: RAK1035_0224. Then: 4-Methyl-2-oxopentanoate + CO2 <=> (2S)-2-Isopropyl-3-oxosuccinate (R01652). Non-enzymatic.

## Reaction sequence 8
(1) D-Glucose 1-phosphate <=> dTDP-glucose. dTTP + D-Glucose 1-phosphate <=> Diphosphate + dTDP-glucose (R02328, EC 2.7.7.24). Catalysed by glucose-1-phosphate thymidylyltransferase: RAK1035_1683.
(2) dTDP-glucose <=> dTDP-4-oxo-6-deoxy-D-glucose. dTDP-glucose <=> dTDP-4-oxo-6-deoxy-D-glucose + H2O (R06513, EC 4.2.1.46). Catalysed by dTDP-glucose 4,6-dehydratase: RAK1035_1681.
(3) dTDP-4-oxo-6-deoxy-D-glucose <=> dTDP-4-dehydro-beta-L-rhamnose (R06514, EC 5.1.3.13). Catalysed by dTDP-4-dehydrorhamnose 3,5-epimerase: RAK1035_1680.
(4) dTDP-4-dehydro-beta-L-rhamnose <=> dTDP-L-rhamnose. dTDP-L-rhamnose + NADP+ <=> dTDP-4-dehydro-beta-L-rhamnose + NADPH + H+ (R02777, EC 1.1.1.133). Catalysed by dTDP-4-dehydrorhamnose reductase: RAK1035_1682.

## Reaction sequence 9
(1) Dimethylallyl diphosphate + Isopentenyl diphosphate <=> Geranyl diphosphate. Dimethylallyl diphosphate + Isopentenyl diphosphate <=> Diphosphate + Geranyl diphosphate (R01658, EC 2.5.1.1). Catalysed by farnesyl diphosphate synthase: RAK1035_2979; geranylgeranyl diphosphate synthase, type II: RAK1035_3777.
(2) Geranyl diphosphate + Isopentenyl diphosphate <=> trans,trans-Farnesyl diphosphate. Geranyl diphosphate + Isopentenyl diphosphate <=> Diphosphate + trans,trans-Farnesyl diphosphate (R02003, EC 2.5.1.10). Catalysed by farnesyl diphosphate synthase: RAK1035_2979; geranylgeranyl diphosphate synthase, type II: RAK1035_3777.
(3) trans,trans-Farnesyl diphosphate + Isopentenyl diphosphate <=> Geranylgeranyl diphosphate. trans,trans-Farnesyl diphosphate + Isopentenyl diphosphate <=> Diphosphate + Geranylgeranyl diphosphate (R02061, EC 2.5.1.29). Catalysed by geranylgeranyl diphosphate synthase, type II: RAK1035_3777.

## Reaction sequence 10
(1) L-Serine <=> O-Acetyl-L-serine. L-Serine + Acetyl-CoA <=> O-Acetyl-L-serine + CoA (R00586, EC 2.3.1.30). Catalysed by serine O-acetyltransferase: RAK1035_0026.
(2) O-Acetyl-L-serine + Hydrogen sulfide <=> L-Cysteine. O-Acetyl-L-serine + Hydrogen sulfide <=> L-Cysteine + Acetate (R00897, EC 2.5.1.47). Catalysed by cysteine synthase: RAK1035_2927.

## Reaction sequence 11 (genes listed for only part of it)
(1) 5-Phospho-alpha-D-ribose 1-diphosphate <=> 1-(5-Phospho-D-ribosyl)-ATP. 1-(5-Phospho-D-ribosyl)-ATP + Diphosphate <=> ATP + 5-Phospho-alpha-D-ribose 1-diphosphate (R01071, EC 2.4.2.17). Catalysed by ATP phosphoribosyltransferase: RAK1035_0633; ATP phosphoribosyltransferase regulatory subunit: RAK1035_0634.
(2) 1-(5-Phospho-D-ribosyl)-ATP <=> Phosphoribosyl-AMP. 1-(5-Phospho-D-ribosyl)-ATP + H2O <=> Phosphoribosyl-AMP + Diphosphate (R04035, EC 3.6.1.31). Catalysed by phosphoribosyl-ATP pyrophosphohydrolase: RAK1035_3703.
(3) Phosphoribosyl-AMP <=> 5-(5-Phospho-D-ribosylaminoformimino)-1-(5-phosphoribosyl)-imidazole-4-carboxamide. Phosphoribosyl-AMP + H2O <=> 5-(5-Phospho-D-ribosylaminoformimino)-1-(5-phosphoribosyl)-imidazole-4-carboxamide (R04037, EC 3.5.4.19). Catalysed by phosphoribosyl-AMP cyclohydrolase: RAK1035_2808.
(4) 5-(5-Phospho-D-ribosylaminoformimino)-1-(5-phosphoribosyl)-imidazole-4-carboxamide <=> N-(5'-Phospho-D-1'-ribulosylformimino)-5-amino-1-(5''-phospho-D-ribosyl)-4-imidazolecarboxamide (R04640, EC 5.3.1.16). Catalysed by phosphoribosylformimino-5-aminoimidazole carboxamide ribotide isomerase: RAK1035_2680, RAK1035_3706.
(5) N-(5'-Phospho-D-1'-ribulosylformimino)-5-amino-1-(5''-phospho-D-ribosyl)-4-imidazolecarboxamide <=> D-erythro-1-(Imidazol-4-yl)glycerol 3-phosphate. N-(5'-Phospho-D-1'-ribulosylformimino)-5-amino-1-(5''-phospho-D-ribosyl)-4-imidazolecarboxamide + L-Glutamine <=> D-erythro-1-(Imidazol-4-yl)glycerol 3-phosphate + 1-(5'-Phosphoribosyl)-5-amino-4-imidazolecarboxamide + L-Glutamate (R04558, EC 4.3.2.10). Catalysed by imidazole glycerol-phosphate synthase subunit HisF: RAK1035_3704; imidazole glycerol-phosphate synthase subunit HisH: RAK1035_3709.
(6) D-erythro-1-(Imidazol-4-yl)glycerol 3-phosphate <=> 3-(Imidazol-4-yl)-2-oxopropyl phosphate. D-erythro-1-(Imidazol-4-yl)glycerol 3-phosphate <=> 3-(Imidazol-4-yl)-2-oxopropyl phosphate + H2O (R03457, EC 4.2.1.19). Catalysed by imidazoleglycerol-phosphate dehydratase: RAK1035_3710.
(7) 3-(Imidazol-4-yl)-2-oxopropyl phosphate <=> L-Histidinol phosphate. L-Histidinol phosphate + 2-Oxoglutarate <=> 3-(Imidazol-4-yl)-2-oxopropyl phosphate + L-Glutamate (R03243, EC 2.6.1.9). Catalysed by histidinol-phosphate aminotransferase: RAK1035_0203, RAK1035_2552.
(8) L-Histidinol phosphate <=> L-Histidinol. Reaction R03013. No gene is listed for this step.
(9) L-Histidinol <=> L-Histidinal. L-Histidinol + NAD+ <=> L-Histidinal + NADH + H+ (R03012, EC 1.1.1.23). Catalysed by histidinol dehydrogenase: RAK1035_0419.
(10) L-Histidinal <=> L-Histidine. L-Histidinal + H2O + NAD+ <=> L-Histidine + NADH + H+ (R01163, EC 1.1.1.23). Catalysed by histidinol dehydrogenase: RAK1035_0419.

## Reaction sequence 12 (genes listed for only part of it)
(1) L-Glutamate <=> L-Glutamyl-tRNA(Glu). tRNA(Glu) + L-Glutamate + ATP <=> L-Glutamyl-tRNA(Glu) + Diphosphate + AMP (R05578, EC 6.1.1.17). Catalysed by glutamyl-tRNA synthetase: RAK1035_2521, RAK1035_3375.
(2) L-Glutamyl-tRNA(Glu) <=> (S)-4-Amino-5-oxopentanoate. Reaction R04109. No gene is listed for this step.
(3) (S)-4-Amino-5-oxopentanoate <=> 5-Aminolevulinate. 5-Aminolevulinate <=> (S)-4-Amino-5-oxopentanoate (R02272, EC 5.4.3.8). Catalysed by glutamate-1-semialdehyde 2,1-aminomutase: RAK1035_1565.
(4) 5-Aminolevulinate <=> Porphobilinogen. 2 5-Aminolevulinate <=> Porphobilinogen + 2 H2O (R00036, EC 4.2.1.24). Catalysed by porphobilinogen synthase: RAK1035_3542.
(5) Porphobilinogen <=> Hydroxymethylbilane. 4 Porphobilinogen + H2O <=> Hydroxymethylbilane + 4 Ammonia (R00084, EC 2.5.1.61). Catalysed by hydroxymethylbilane synthase: RAK1035_3582.
(6) Hydroxymethylbilane <=> Uroporphyrinogen III. Hydroxymethylbilane <=> Uroporphyrinogen III + H2O (R03165, EC 4.2.1.75). Catalysed by uroporphyrinogen-III synthase: RAK1035_1075.
(7) Uroporphyrinogen III <=> Coproporphyrinogen III. Uroporphyrinogen III <=> Coproporphyrinogen III + 4 CO2 (R03197, EC 4.1.1.37). Catalysed by uroporphyrinogen decarboxylase: RAK1035_3581.
(8) Coproporphyrinogen III <=> Protoporphyrinogen IX. Coproporphyrinogen III + Oxygen <=> Protoporphyrinogen IX + 2 CO2 + 2 H2O (R03220, EC 1.3.3.3). Catalysed by coproporphyrinogen III oxidase: RAK1035_0581. Alternatively: Coproporphyrinogen III + 2 S-Adenosyl-L-methionine <=> Protoporphyrinogen IX + 2 CO2 + 2 L-Methionine + 2 5'-Deoxyadenosine (R06895, EC 1.3.98.3). Catalysed by oxygen-independent coproporphyrinogen III oxidase: RAK1035_1659.
(9) Protoporphyrinogen IX => Protoporphyrin. Protoporphyrinogen IX + 3 Acceptor <=> Protoporphyrin + 3 Reduced acceptor (R12605, EC 1.3.99.-). Catalysed by protoporphyrinogen IX oxidase: RAK1035_1121.
(10) Protoporphyrin <=> Heme. Protoporphyrin + Fe2+ <=> Heme + 2 H+ (R00310, EC 4.98.1.1). Catalysed by protoporphyrin/coproporphyrin ferrochelatase: RAK1035_1088.

## Reaction sequence 13 (genes listed for only part of it)
(1) D-Ribulose 1,5-bisphosphate <=> 2-Phosphoglycolate + 3-Phospho-D-glycerate. Reaction R03140. No gene is listed for this step.
(2) 2-Phosphoglycolate <=> Glycolate. 2-Phosphoglycolate + H2O <=> Glycolate + Orthophosphate (R01334, EC 3.1.3.18). Catalysed by phosphoglycolate phosphatase: RAK1035_0659, RAK1035_1752, RAK1035_2712, RAK1035_3656.
(3) Glycolate + Oxygen <=> Glyoxylate + Hydrogen peroxide (R00475, EC 1.1.3.15). Catalysed by glycolate dehydrogenase FAD-linked subunit: RAK1035_1396; glycolate dehydrogenase FAD-binding subunit: RAK1035_1397; glycolate dehydrogenase iron-sulfur subunit: RAK1035_1398.
(4) Hydrogen peroxide <=> Oxygen. 2 Hydrogen peroxide <=> Oxygen + 2 H2O (R00009, EC 1.11.1.6). Catalysed by catalase: RAK1035_2177.
(5) From the product of step 3: Glyoxylate + L-Glutamate <=> 2-Oxoglutarate + Glycine. Glycine + 2-Oxoglutarate <=> Glyoxylate + L-Glutamate (R00372, EC 2.6.1.44). Catalysed by alanine-glyoxylate transaminase / serine-glyoxylate transaminase / serine-pyruvate transaminase: RAK1035_0940, RAK1035_1251, RAK1035_2341, RAK1035_2561.
  Alternative to step 5: Glyoxylate => Glycine. L-Alanine + Glyoxylate <=> Pyruvate + Glycine (R00369, EC 2.6.1.44). Catalysed by alanine-glyoxylate transaminase / serine-glyoxylate transaminase / serine-pyruvate transaminase: RAK1035_0940, RAK1035_1251, RAK1035_2341, RAK1035_2561.
(6) Glycine <=> L-Serine. 5,10-Methylenetetrahydrofolate + Glycine + H2O <=> Tetrahydrofolate + L-Serine (R00945, EC 2.1.2.1). Catalysed by glycine hydroxymethyltransferase: RAK1035_0118, RAK1035_2660.
(7) L-Serine + Glyoxylate <=> Hydroxypyruvate + Glycine (R00588, EC 2.6.1.45). Catalysed by alanine-glyoxylate transaminase / serine-glyoxylate transaminase / serine-pyruvate transaminase: RAK1035_0940, RAK1035_1251, RAK1035_2341, RAK1035_2561.
(8) Hydroxypyruvate <=> D-Glycerate. D-Glycerate + NAD+ <=> Hydroxypyruvate + NADH + H+ (R01388, EC 1.1.1.26, 1.1.1.81). Catalysed by glyoxylate reductase: RAK1035_1528; glyoxylate/hydroxypyruvate reductase: RAK1035_0425. Alternatively: D-Glycerate + NADP+ <=> Hydroxypyruvate + NADPH + H+ (R01392, EC 1.1.1.79, 1.1.1.81). Catalysed by glyoxylate/hydroxypyruvate reductase: RAK1035_0425.
(9) D-Glycerate <=> 3-Phospho-D-glycerate. Reaction R01514. No gene is listed for this step.
(10) From the product of step 7: Glycine <=> Ammonia. Glycine + Tetrahydrofolate + NAD+ <=> 5,10-Methylenetetrahydrofolate + Ammonia + CO2 + NADH + H+ (R01221, EC 1.4.1.27). Catalysed by glycine cleavage system P protein (glycine dehydrogenase): RAK1035_2541; dihydrolipoyl dehydrogenase: RAK1035_0666, RAK1035_3780; glycine cleavage system T protein (aminomethyltransferase): RAK1035_2452, RAK1035_2525, RAK1035_2878, RAK1035_2887; glycine cleavage system H protein: RAK1035_2526.

## Reaction sequence 14 (genes listed for only part of it)
(1) GTP <=> 2,5-Diamino-6-(5-phospho-D-ribosylamino)pyrimidin-4(3H)-one. GTP + 4 H2O <=> Formate + 2,5-Diamino-6-(5-phospho-D-ribosylamino)pyrimidin-4(3H)-one + 2 Orthophosphate (R00425, EC 3.5.4.25). Catalysed by GTP cyclohydrolase II: RAK1035_3479; 3,4-dihydroxy 2-butanone 4-phosphate synthase / GTP cyclohydrolase II: RAK1035_0115.
(2) 2,5-Diamino-6-(5-phospho-D-ribosylamino)pyrimidin-4(3H)-one <=> 5-Amino-6-(5'-phosphoribosylamino)uracil. 2,5-Diamino-6-(5-phospho-D-ribosylamino)pyrimidin-4(3H)-one + H2O <=> 5-Amino-6-(5'-phosphoribosylamino)uracil + Ammonia (R03459, EC 3.5.4.26). Catalysed by diaminohydroxyphosphoribosylaminopyrimidine deaminase / 5-amino-6-(5-phosphoribosylamino)uracil reductase: RAK1035_0042, RAK1035_3173.
(3) 5-Amino-6-(5'-phosphoribosylamino)uracil <=> 5-Amino-6-(5'-phospho-D-ribitylamino)uracil. 5-Amino-6-(5'-phospho-D-ribitylamino)uracil + NADP+ <=> 5-Amino-6-(5'-phosphoribosylamino)uracil + NADPH + H+ (R03458, EC 1.1.1.193). Catalysed by diaminohydroxyphosphoribosylaminopyrimidine deaminase / 5-amino-6-(5-phosphoribosylamino)uracil reductase: RAK1035_0042, RAK1035_3173.
(4) 5-Amino-6-(5'-phospho-D-ribitylamino)uracil <=> 5-Amino-6-(1-D-ribitylamino)uracil. Reaction R07280. No gene is listed for this step.
(5) New starting compound: D-Ribulose 5-phosphate <=> L-3,4-Dihydroxybutan-2-one 4-phosphate. D-Ribulose 5-phosphate <=> L-3,4-Dihydroxybutan-2-one 4-phosphate + Formate (R07281, EC 4.1.99.12). Catalysed by 3,4-dihydroxy 2-butanone 4-phosphate synthase / GTP cyclohydrolase II: RAK1035_0115.
(6) 5-Amino-6-(1-D-ribitylamino)uracil + L-3,4-Dihydroxybutan-2-one 4-phosphate <=> 6,7-Dimethyl-8-(D-ribityl)lumazine. 5-Amino-6-(1-D-ribitylamino)uracil + L-3,4-Dihydroxybutan-2-one 4-phosphate <=> 6,7-Dimethyl-8-(D-ribityl)lumazine + 2 H2O + Orthophosphate (R04457, EC 2.5.1.78). Catalysed by 6,7-dimethyl-8-ribityllumazine synthase: RAK1035_0114.
(7) 6,7-Dimethyl-8-(D-ribityl)lumazine <=> Riboflavin. 2 6,7-Dimethyl-8-(D-ribityl)lumazine <=> Riboflavin + 5-Amino-6-(1-D-ribitylamino)uracil (R00066, EC 2.5.1.9). Catalysed by riboflavin synthase: RAK1035_0153, RAK1035_2018.
(8) Riboflavin <=> FMN. ATP + Riboflavin <=> ADP + FMN (R00549, EC 2.7.1.26). Catalysed by riboflavin kinase / FMN adenylyltransferase: RAK1035_0442.
(9) FMN <=> FAD. ATP + FMN <=> Diphosphate + FAD (R00161, EC 2.7.7.2). Catalysed by riboflavin kinase / FMN adenylyltransferase: RAK1035_0442.

## Reaction sequence 15 (genes listed for only part of it)
(1) L-Aspartate <=> 4-Phospho-L-aspartate. ATP + L-Aspartate <=> ADP + 4-Phospho-L-aspartate (R00480, EC 2.7.2.4). Catalysed by aspartate kinase: RAK1035_0061, RAK1035_1010.
(2) 4-Phospho-L-aspartate <=> L-Aspartate 4-semialdehyde. L-Aspartate 4-semialdehyde + Orthophosphate + NADP+ <=> 4-Phospho-L-aspartate + NADPH + H+ (R02291, EC 1.2.1.11). Catalysed by aspartate-semialdehyde dehydrogenase: RAK1035_1242.
(3) L-Aspartate 4-semialdehyde <=> (2S,4S)-4-Hydroxy-2,3,4,5-tetrahydrodipicolinate. L-Aspartate 4-semialdehyde + Pyruvate <=> (2S,4S)-4-Hydroxy-2,3,4,5-tetrahydrodipicolinate + H2O (R10147, EC 4.3.3.7). Catalysed by 4-hydroxy-tetrahydrodipicolinate synthase: RAK1035_1448.
(4) (2S,4S)-4-Hydroxy-2,3,4,5-tetrahydrodipicolinate <=> 2,3,4,5-Tetrahydrodipicolinate. 2,3,4,5-Tetrahydrodipicolinate + NAD+ + H2O <=> (2S,4S)-4-Hydroxy-2,3,4,5-tetrahydrodipicolinate + NADH + H+ (R04198, EC 1.17.1.8). Catalysed by 4-hydroxy-tetrahydrodipicolinate reductase: RAK1035_1904. Alternatively: 2,3,4,5-Tetrahydrodipicolinate + NADP+ + H2O <=> (2S,4S)-4-Hydroxy-2,3,4,5-tetrahydrodipicolinate + NADPH + H+ (R04199, EC 1.17.1.8). Catalysed by 4-hydroxy-tetrahydrodipicolinate reductase: RAK1035_1904.
(5) 2,3,4,5-Tetrahydrodipicolinate <=> LL-2,6-Diaminoheptanedioate. Reaction R07613. No gene is listed for this step.
(6) LL-2,6-Diaminoheptanedioate <=> meso-2,6-Diaminoheptanedioate (R02735, EC 5.1.1.7). Catalysed by diaminopimelate epimerase: RAK1035_1976.
(7) meso-2,6-Diaminoheptanedioate <=> L-Lysine. meso-2,6-Diaminoheptanedioate <=> L-Lysine + CO2 (R00451, EC 4.1.1.20). Catalysed by diaminopimelate decarboxylase: RAK1035_1235.

## Reaction sequence 16 (genes listed for only part of it)
(1) L-Glutamyl-tRNA(Glu) <=> (S)-4-Amino-5-oxopentanoate. Reaction R04109. No gene is listed for this step.
(2) (S)-4-Amino-5-oxopentanoate <=> 5-Aminolevulinate. Reaction R02272 (RAK1035_1565), as in step 3 of reaction sequence 12.
(3) 5-Aminolevulinate <=> Porphobilinogen. Reaction R00036 (RAK1035_3542), as in step 4 of reaction sequence 12.
(4) Porphobilinogen <=> Hydroxymethylbilane. Reaction R00084 (RAK1035_3582), as in step 5 of reaction sequence 12.
(5) Hydroxymethylbilane <=> Uroporphyrinogen III. Reaction R03165 (RAK1035_1075), as in step 6 of reaction sequence 12.

This pathway is Biosynthesis of secondary metabolites - Roseovarius sp. AK1035.
KEGG pathway rok01110
Class: Pathway map
